A KEGG organism pathway
Organism: Pleionea litopenaei (Prokaryotes > Bacteria > other Gammaproteobacteria > Pleionea) (part 3 of 7)
Genes are placed on KEGG's reference pathway by orthology. The organism may not use every step.

## Reaction sequence 21
4) Nicotinate D-ribonucleotide <=> Deamino-NAD+. ATP + Nicotinate D-ribonucleotide <=> Diphosphate + Deamino-NAD+ (R03005, EC 2.7.7.18). Catalysed by nicotinate-nucleotide adenylyltransferase: Q9312_11820, nadD (Q9312_15170).
5) Deamino-NAD+ <=> NAD+. ATP + Deamino-NAD+ + Ammonia <=> AMP + Diphosphate + NAD+ (R00189, EC 6.3.1.5). Catalysed by NAD+ synthase: nadE (Q9312_05530). Alternatively: ATP + Deamino-NAD+ + L-Glutamine + H2O <=> AMP + Diphosphate + NAD+ + L-Glutamate (R00257, EC 6.3.5.1). Catalysed by NAD+ synthase (glutamine-hydrolysing): Q9312_11835.

## Reaction sequence 22
1) L-Aspartate <=> 4-Phospho-L-aspartate. Reaction R00480 (Q9312_10005, thrA, metL, Q9312_00625), as in step 1 of reaction sequence 10.
2) 4-Phospho-L-aspartate <=> L-Aspartate 4-semialdehyde. Reaction R02291 (Q9312_01960), as in step 2 of reaction sequence 10.
3) L-Aspartate 4-semialdehyde <=> L-Homoserine. L-Homoserine + NAD+ <=> L-Aspartate 4-semialdehyde + NADH + H+ (R01773, EC 1.1.1.3). Catalysed by bifunctional aspartokinase / homoserine dehydrogenase 1: thrA; bifunctional aspartokinase / homoserine dehydrogenase 2: metL. Alternatively: L-Homoserine + NADP+ <=> L-Aspartate 4-semialdehyde + NADPH + H+ (R01775, EC 1.1.1.3). Catalysed by bifunctional aspartokinase / homoserine dehydrogenase 1: thrA; bifunctional aspartokinase / homoserine dehydrogenase 2: metL.
4) L-Homoserine <=> O-Phospho-L-homoserine. ATP + L-Homoserine <=> ADP + O-Phospho-L-homoserine (R01771, EC 2.7.1.39). Catalysed by homoserine kinase: thrB (Q9312_16895).
5) O-Phospho-L-homoserine <=> L-Threonine. O-Phospho-L-homoserine + H2O <=> L-Threonine + Orthophosphate (R01466, EC 4.2.3.1). Catalysed by threonine synthase: thrC (Q9312_00620).

## Reaction sequence 23
1) L-Glutamate <=> N-Acetyl-L-glutamate. Acetyl-CoA + L-Glutamate <=> CoA + N-Acetyl-L-glutamate (R00259, EC 2.3.1.1). Catalysed by argininosuccinate lyase / amino-acid N-acetyltransferase: argH (Q9312_14765).
2) N-Acetyl-L-glutamate <=> N-Acetyl-L-glutamate 5-phosphate. ATP + N-Acetyl-L-glutamate <=> ADP + N-Acetyl-L-glutamate 5-phosphate (R02649, EC 2.7.2.8). Catalysed by acetylglutamate kinase: argB (Q9312_06015), argB (Q9312_14750).
3) N-Acetyl-L-glutamate 5-phosphate <=> N-Acetyl-L-glutamate 5-semialdehyde. N-Acetyl-L-glutamate 5-semialdehyde + Orthophosphate + NADP+ <=> N-Acetyl-L-glutamate 5-phosphate + NADPH + H+ (R03443, EC 1.2.1.38). Catalysed by N-acetyl-gamma-glutamyl-phosphate reductase: argC (Q9312_06020), argC (Q9312_14745).
4) N-Acetyl-L-glutamate 5-semialdehyde <=> N-Acetylornithine. N-Acetylornithine + 2-Oxoglutarate <=> N-Acetyl-L-glutamate 5-semialdehyde + L-Glutamate (R02283, EC 2.6.1.11). Catalysed by acetylornithine/N-succinyldiaminopimelate aminotransferase: Q9312_05985.
5) N-Acetylornithine <=> L-Ornithine. N-Acetylornithine + H2O <=> Acetate + L-Ornithine (R00669, EC 3.5.1.16). Catalysed by acetylornithine deacetylase: argE (Q9312_14735).

## Reaction sequence 24
1) IMP <=> Xanthosine 5'-phosphate. IMP + NAD+ + H2O <=> Xanthosine 5'-phosphate + NADH + H+ (R01130, EC 1.1.1.205). Catalysed by IMP dehydrogenase: guaB (Q9312_08010).
2) Xanthosine 5'-phosphate <=> GMP. ATP + Xanthosine 5'-phosphate + Ammonia <=> AMP + Diphosphate + GMP (R01230, EC 6.3.5.2). Catalysed by GMP synthase (glutamine-hydrolysing): guaA (Q9312_08005). Alternatively: ATP + Xanthosine 5'-phosphate + L-Glutamine + H2O <=> AMP + Diphosphate + GMP + L-Glutamate (R01231, EC 6.3.5.2). Catalysed by GMP synthase (glutamine-hydrolysing): guaA.
3) GMP <=> GDP. ATP + GMP <=> ADP + GDP (R00332, EC 2.7.4.8). Catalysed by guanylate kinase: gmk (Q9312_14225).
4) GDP <=> GTP. ATP + GDP <=> ADP + GTP (R00330, EC 2.7.4.6). Catalysed by nucleoside-diphosphate kinase: ndk.

## Reaction sequence 25
1) UMP <=> UDP. ATP + UMP <=> ADP + UDP (R00158, EC 2.7.4.22). Catalysed by uridylate kinase: pyrH (Q9312_17230).
2) UDP <=> UTP. ATP + UDP <=> ADP + UTP (R00156, EC 2.7.4.6). Catalysed by nucleoside-diphosphate kinase: ndk.
3) UTP <=> CTP. ATP + UTP + Ammonia <=> ADP + Orthophosphate + CTP (R00571, EC 6.3.4.2). Catalysed by CTP synthase: Q9312_06390. Alternatively: ATP + UTP + L-Glutamine + H2O <=> ADP + Orthophosphate + CTP + L-Glutamate (R00573, EC 6.3.4.2). Catalysed by CTP synthase: Q9312_06390.
4) CTP <=> CDP. ATP + CDP <=> ADP + CTP (R00570, EC 2.7.4.6). Catalysed by nucleoside-diphosphate kinase: ndk.

## Reaction sequence 26
1) Pantothenate <=> D-4'-Phosphopantothenate. ATP + Pantothenate <=> ADP + D-4'-Phosphopantothenate (R03018, EC 2.7.1.33). Catalysed by type III pantothenate kinase: Q9312_09385.
2) D-4'-Phosphopantothenate <=> (R)-4'-Phosphopantothenoyl-L-cysteine. CTP + D-4'-Phosphopantothenate + L-Cysteine <=> CMP + Diphosphate + (R)-4'-Phosphopantothenoyl-L-cysteine (R04231, EC 6.3.2.5). Catalysed by phosphopantothenoylcysteine decarboxylase / phosphopantothenate---cysteine ligase: coaBC (Q9312_14785).
3) (R)-4'-Phosphopantothenoyl-L-cysteine <=> Pantetheine 4'-phosphate. (R)-4'-Phosphopantothenoyl-L-cysteine <=> Pantetheine 4'-phosphate + CO2 (R03269, EC 4.1.1.36). Catalysed by phosphopantothenoylcysteine decarboxylase / phosphopantothenate---cysteine ligase: coaBC.
4) Pantetheine 4'-phosphate <=> Dephospho-CoA. ATP + Pantetheine 4'-phosphate <=> Diphosphate + Dephospho-CoA (R03035, EC 2.7.7.3). Catalysed by pantetheine-phosphate adenylyltransferase: coaD (Q9312_14670).
5) Dephospho-CoA <=> CoA. ATP + Dephospho-CoA <=> ADP + CoA (R00130, EC 2.7.1.24). Catalysed by dephospho-CoA kinase: coaE (Q9312_07040).

## Reaction sequence 27
1) GTP <=> (8S)-3',8-Cyclo-7,8-dihydroguanosine 5'-triphosphate. GTP + S-Adenosyl-L-methionine + Reduced acceptor <=> (8S)-3',8-Cyclo-7,8-dihydroguanosine 5'-triphosphate + 5'-Deoxyadenosine + L-Methionine + Acceptor (R09394, EC 4.1.99.22). Catalysed by GTP 3',8-cyclase: moaA (Q9312_10565).
2) (8S)-3',8-Cyclo-7,8-dihydroguanosine 5'-triphosphate <=> Precursor Z. (8S)-3',8-Cyclo-7,8-dihydroguanosine 5'-triphosphate + H2O <=> Precursor Z + Diphosphate (R11372, EC 4.6.1.17). Catalysed by cyclic pyranopterin monophosphate synthase: moaC (Q9312_10555).
3) Precursor Z <=> Molybdopterin. Precursor Z + 2 Thiocarboxy-[sulfur-carrier protein] <=> Molybdopterin + 2 Sulfur-carrier protein (R09395, EC 2.8.1.12). Catalysed by molybdopterin synthase catalytic subunit: Q9312_10545.
4) Molybdopterin <=> Adenylated molybdopterin. ATP + Molybdopterin <=> Diphosphate + Adenylated molybdopterin (R09726, EC 2.7.7.75). Catalysed by molybdopterin adenylyltransferase: moaB (Q9312_10560).
5) Adenylated molybdopterin <=> Molybdoenzyme molybdenum cofactor. Adenylated molybdopterin + Molybdate <=> Molybdoenzyme molybdenum cofactor + AMP + H2O (R09735, EC 2.10.1.1). Catalysed by molybdopterin molybdotransferase: Q9312_10570.

## Reaction sequence 28
1) IMP <=> N6-(1,2-Dicarboxyethyl)-AMP. GTP + IMP + L-Aspartate <=> GDP + Orthophosphate + N6-(1,2-Dicarboxyethyl)-AMP (R01135, EC 6.3.4.4). Catalysed by adenylosuccinate synthase: Q9312_08720.
2) N6-(1,2-Dicarboxyethyl)-AMP <=> AMP. N6-(1,2-Dicarboxyethyl)-AMP <=> Fumarate + AMP (R01083, EC 4.3.2.2). Catalysed by adenylosuccinate lyase: purB.
3) AMP <=> ADP. ATP + AMP <=> 2 ADP (R00127, EC 2.7.4.3). Catalysed by adenylate kinase: adk (Q9312_04495).
4) ADP <=> ATP. ATP + NDP <=> ADP + Nucleoside triphosphate (R00331, EC 2.7.4.6). Catalysed by nucleoside-diphosphate kinase: ndk.

## Reaction sequence 29
1) L-Arginine <=> Agmatine. L-Arginine <=> Agmatine + CO2 (R00566, EC 4.1.1.19). Catalysed by arginine decarboxylase: Q9312_11605; arginine decarboxylase: speA (Q9312_12900).
2) Agmatine <=> Putrescine. Agmatine + H2O <=> Putrescine + Urea (R01157, EC 3.5.3.11). Catalysed by agmatinase: speB (Q9312_01145).
3) New starting compound: S-Adenosyl-L-methionine <=> S-Adenosylmethioninamine. S-Adenosyl-L-methionine + H+ <=> S-Adenosylmethioninamine + CO2 (R00178, EC 4.1.1.50). Catalysed by S-adenosylmethionine decarboxylase: speD (Q9312_16890).
4) S-Adenosylmethioninamine + Putrescine <=> Spermidine. S-Adenosylmethioninamine + Putrescine <=> 5'-Methylthioadenosine + Spermidine (R01920, EC 2.5.1.16). Catalysed by spermidine synthase: speE (Q9312_01150), Q9312_04680.

## Reaction sequence 30
1) D-Ribulose 5-phosphate <=> D-Arabinose 5-phosphate. D-Arabinose 5-phosphate <=> D-Ribulose 5-phosphate (R01530, EC 5.3.1.13). Catalysed by arabinose-5-phosphate isomerase: Q9312_18085.
2) D-Arabinose 5-phosphate <=> 3-Deoxy-D-manno-octulosonate 8-phosphate. 3-Deoxy-D-manno-octulosonate 8-phosphate + Orthophosphate <=> Phosphoenolpyruvate + D-Arabinose 5-phosphate + H2O (R03254, EC 2.5.1.55). Catalysed by 2-dehydro-3-deoxyphosphooctonate aldolase (KDO 8-P synthase): kdsA (Q9312_06385).
3) 3-Deoxy-D-manno-octulosonate 8-phosphate <=> 3-Deoxy-D-manno-octulosonate. 3-Deoxy-D-manno-octulosonate 8-phosphate + H2O <=> 3-Deoxy-D-manno-octulosonate + Orthophosphate (R03350, EC 3.1.3.45). Catalysed by 3-deoxy-D-manno-octulosonate 8-phosphate phosphatase (KDO 8-P phosphatase): Q9312_18080.
4) 3-Deoxy-D-manno-octulosonate <=> CMP-3-deoxy-D-manno-octulosonate. CTP + 3-Deoxy-D-manno-octulosonate <=> Diphosphate + CMP-3-deoxy-D-manno-octulosonate (R03351, EC 2.7.7.38). Catalysed by 3-deoxy-manno-octulosonate cytidylyltransferase (CMP-KDO synthetase): kdsB (Q9312_03780).

## Reaction sequence 31
1) beta-D-Glucose 6-phosphate <=> D-Glucono-1,5-lactone 6-phosphate. Reaction R02736 (zwf), as in step 1 of reaction sequence 6.
2) D-Glucono-1,5-lactone 6-phosphate <=> 6-Phospho-D-gluconate. Reaction R02035 (pgl), as in step 2 of reaction sequence 6.
3) 6-Phospho-D-gluconate <=> 2-Dehydro-3-deoxy-6-phospho-D-gluconate. 6-Phospho-D-gluconate <=> 2-Dehydro-3-deoxy-6-phospho-D-gluconate + H2O (R02036, EC 4.2.1.12). Catalysed by phosphogluconate dehydratase: edd (Q9312_18455).
4) 2-Dehydro-3-deoxy-6-phospho-D-gluconate <=> D-Glyceraldehyde 3-phosphate + Pyruvate (R05605, EC 4.1.2.14). Catalysed by 2-dehydro-3-deoxyphosphogluconate aldolase / (4S)-4-hydroxy-2-oxoglutarate aldolase: Q9312_18465.

## Reaction sequence 32
1) Glycine + Lipoylprotein <=> [Protein]-S8-aminomethyldihydrolipoyllysine + CO2 (R03425, EC 1.4.4.2). Catalysed by glycine cleavage system P protein (glycine dehydrogenase): gcvP (Q9312_11335).
2) [Protein]-S8-aminomethyldihydrolipoyllysine + Tetrahydrofolate <=> Dihydrolipoylprotein + 5,10-Methylenetetrahydrofolate + Ammonia (R04125, EC 2.1.2.10). Catalysed by glycine cleavage system T protein (aminomethyltransferase): gcvT (Q9312_11325).
3) Dihydrolipoylprotein <=> Lipoylprotein. Dihydrolipoylprotein + NAD+ <=> Lipoylprotein + NADH + H+ (R03815, EC 1.8.1.4). Catalysed by dihydrolipoyl dehydrogenase: lpdA.
4) From the substrate of step 2: Glycine + Tetrahydrofolate <=> Ammonia + 5,10-Methylenetetrahydrofolate. Glycine + Tetrahydrofolate + NAD+ <=> 5,10-Methylenetetrahydrofolate + Ammonia + CO2 + NADH + H+ (R01221, EC 1.4.1.27). Catalysed by glycine cleavage system P protein (glycine dehydrogenase): gcvP; dihydrolipoyl dehydrogenase: lpdA; glycine cleavage system T protein (aminomethyltransferase): gcvT; glycine cleavage system H protein: gcvH (Q9312_11330).

## Reaction sequence 33
1) 3-Methyl-2-oxobutanoic acid + Acetyl-CoA <=> alpha-Isopropylmalate. alpha-Isopropylmalate + CoA <=> Acetyl-CoA + 3-Methyl-2-oxobutanoic acid + H2O (R01213, EC 2.3.3.13). Catalysed by 2-isopropylmalate synthase: cimA (Q9312_05345), Q9312_05890.
2) alpha-Isopropylmalate => (2R,3S)-3-Isopropylmalate. alpha-Isopropylmalate <=> 2-Isopropylmaleate + H2O (R03968, EC 4.2.1.33). Catalysed by 3-isopropylmalate/(R)-2-methylmalate dehydratase large subunit: leuC (Q9312_04630); 3-isopropylmalate/(R)-2-methylmalate dehydratase small subunit: leuD (Q9312_04625). Then: (2R,3S)-3-Isopropylmalate <=> 2-Isopropylmaleate + H2O (R04001, EC 4.2.1.33). Catalysed by 3-isopropylmalate/(R)-2-methylmalate dehydratase large subunit: leuC; 3-isopropylmalate/(R)-2-methylmalate dehydratase small subunit: leuD.
3) (2R,3S)-3-Isopropylmalate <=> 4-Methyl-2-oxopentanoate. (2R,3S)-3-Isopropylmalate + NAD+ <=> (2S)-2-Isopropyl-3-oxosuccinate + NADH + H+ (R04426, EC 1.1.1.85). Catalysed by 3-isopropylmalate dehydrogenase: leuB (Q9312_04620). Then: 4-Methyl-2-oxopentanoate + CO2 <=> (2S)-2-Isopropyl-3-oxosuccinate (R01652). Non-enzymatic.

## Reaction sequence 34 (genes listed for only part of it)
1) Acetyl-CoA <=> Malonyl-CoA. ATP + Acetyl-CoA + HCO3- <=> ADP + Orthophosphate + Malonyl-CoA (R00742, EC 6.4.1.2). Catalysed by acetyl-CoA carboxylase, biotin carboxylase subunit: accC (Q9312_13760); acetyl-CoA carboxylase carboxyl transferase subunit alpha: accA (Q9312_16775); acetyl-CoA carboxylase carboxyl transferase subunit beta: accD (Q9312_01975); acetyl-CoA carboxylase biotin carboxyl carrier protein: accB (Q9312_13765).
2) Malonyl-CoA <=> Malonyl-[acyl-carrier protein]. Malonyl-CoA + Acyl-carrier protein <=> CoA + Malonyl-[acyl-carrier protein] (R01626, EC 2.3.1.39). Catalysed by [acyl-carrier-protein] S-malonyltransferase: fabD (Q9312_02055).
3) From the substrate of step 1: Acetyl-CoA <=> Acetyl-[acyl-carrier protein]. Reaction R01624. No gene is listed for this step.
4) Acetyl-[acyl-carrier protein] + Malonyl-[acyl-carrier protein] <=> Acetoacetyl-[acp]. Reaction R04355 (fabB, fabF), as in step 1 of reaction sequence 1.
* Alternative to steps 3-4: Acetyl-CoA + Malonyl-[acyl-carrier protein] <=> Acetoacetyl-[acp]. Acetyl-CoA + Malonyl-[acyl-carrier protein] <=> Acetoacetyl-[acp] + CoA + CO2 (R10707, EC 2.3.1.180). Catalysed by 3-oxoacyl-[acyl-carrier-protein] synthase III: Q9312_00195, Q9312_02050, Q9312_05650.

## Reaction sequence 35
1) Octanoyl-[acp] <=> [Lipoyl-carrier protein E2]-N6-octanoyl-L-lysine. Octanoyl-[acp] + Lipoyl-carrier protein E2 <=> [Lipoyl-carrier protein E2]-N6-octanoyl-L-lysine + Acyl-carrier protein (R12427, EC 2.3.1.181). Catalysed by lipoyl(octanoyl) transferase: lipB (Q9312_15220).
2) [Lipoyl-carrier protein E2]-N6-octanoyl-L-lysine <=> Enzyme N6-(dihydrolipoyl)lysine. [Lipoyl-carrier protein E2]-N6-octanoyl-L-lysine + [Fe-S] cluster scaffold protein carrying a [4Fe-4S]2+ cluster + 2 S-Adenosyl-L-methionine + 2 Reduced [2Fe-2S] ferredoxin + 8 H+ <=> Enzyme N6-(dihydrolipoyl)lysine + [Fe-S] cluster scaffold protein + 2 Hydrogen sulfide + 4 Fe2+ + 2 L-Methionine + 2 5'-Deoxyadenosine + 2 Oxidized [2Fe-2S] ferredoxin (R12423, EC 2.8.1.8). Catalysed by lipoyl synthase: lipA (Q9312_15225).
3) From the substrate of step 1: Octanoyl-[acp] <=> [Glycine cleavage system H]-N6-octanoyl-L-lysine. Octanoyl-[acp] + Glycine cleavage system H <=> [Glycine cleavage system H]-N6-octanoyl-L-lysine + Acyl-carrier protein (R12428, EC 2.3.1.181). Catalysed by lipoyl(octanoyl) transferase: lipB.
4) [Glycine cleavage system H]-N6-octanoyl-L-lysine <=> Dihydrolipoylprotein. [Glycine cleavage system H]-N6-octanoyl-L-lysine + [Fe-S] cluster scaffold protein carrying a [4Fe-4S]2+ cluster + 2 S-Adenosyl-L-methionine + 2 Reduced [2Fe-2S] ferredoxin + 8 H+ <=> Dihydrolipoylprotein + [Fe-S] cluster scaffold protein + 2 Hydrogen sulfide + 4 Fe2+ + 2 L-Methionine + 2 5'-Deoxyadenosine + 2 Oxidized [2Fe-2S] ferredoxin (R12424, EC 2.8.1.8). Catalysed by lipoyl synthase: lipA.

## Reaction sequence 36
1) UDP-N-acetyl-alpha-D-glucosamine <=> UDP-2-acetamido-2,6-dideoxy-beta-L-arabino-hexos-4-ulose. UDP-N-acetyl-alpha-D-glucosamine <=> UDP-2-acetamido-2,6-dideoxy-beta-L-arabino-hexos-4-ulose + H2O (R09697, EC 4.2.1.115). Catalysed by UDP-N-acetylglucosamine 4,6-dehydratase: Q9312_18915.
2) UDP-2-acetamido-2,6-dideoxy-beta-L-arabino-hexos-4-ulose <=> UDP-2-acetamido-2,6-dideoxy-beta-L-lyxo-4-hexulose (R12553, EC 1.1.1.367). Catalysed by UDP-2-acetamido-2,6-beta-L-arabino-hexul-4-ose reductase: Q9312_18920.
3) UDP-2-acetamido-2,6-dideoxy-beta-L-lyxo-4-hexulose <=> UDP-2-acetamido-2,6-dideoxy-beta-L-talose. UDP-2-acetamido-2,6-dideoxy-beta-L-lyxo-4-hexulose + NADPH + H+ <=> UDP-2-acetamido-2,6-dideoxy-beta-L-talose + NADP+ (R12552, EC 1.1.1.367). Catalysed by UDP-2-acetamido-2,6-beta-L-arabino-hexul-4-ose reductase: Q9312_18920.
4) UDP-2-acetamido-2,6-dideoxy-beta-L-talose <=> UDP-N-acetyl-beta-L-fucosamine (R10676, EC 5.1.3.28). Catalysed by UDP-N-acetyl-L-fucosamine synthase: wecB (Q9312_18925).

## Reaction sequence 37
1) 1,6-Anhydro-N-acetyl-beta-muramate <=> N-Acetylmuramic acid 6-phosphate. ATP + 1,6-Anhydro-N-acetyl-beta-muramate + H2O <=> ADP + N-Acetylmuramic acid 6-phosphate (R12755, EC 2.7.1.170). Catalysed by anhydro-N-acetylmuramic acid kinase: Q9312_09510.
2) N-Acetylmuramic acid 6-phosphate <=> N-Acetylmuramate. N-Acetylmuramic acid 6-phosphate + H2O <=> N-Acetylmuramate + Orthophosphate (R11785, EC 3.1.3.105). Catalysed by N-acetyl-D-muramate 6-phosphate phosphatase: Q9312_18640.
3) N-Acetylmuramate <=> N-Acetylmuramic acid alpha-1-phosphate. N-Acetylmuramate + ATP <=> N-Acetylmuramic acid alpha-1-phosphate + ADP (R11024, EC 2.7.1.221). Catalysed by N-acetylmuramate 1-kinase: Q9312_10815.
4) N-Acetylmuramic acid alpha-1-phosphate <=> UDP-N-acetylmuramate. N-Acetylmuramic acid alpha-1-phosphate + UTP <=> UDP-N-acetylmuramate + Diphosphate (R11025, EC 2.7.7.99). Catalysed by N-acetyl-alpha-D-muramate 1-phosphate uridylyltransferase: Q9312_10810.

## Reaction sequence 38
1) 3-Phospho-D-glycerate <=> 3-Phosphonooxypyruvate. 3-Phospho-D-glycerate + NAD+ <=> 3-Phosphonooxypyruvate + NADH + H+ (R01513, EC 1.1.1.95). Catalysed by D-3-phosphoglycerate dehydrogenase / 2-oxoglutarate reductase: serA (Q9312_13375).
2) 3-Phosphonooxypyruvate <=> O-Phospho-L-serine. O-Phospho-L-serine + 2-Oxoglutarate <=> 3-Phosphonooxypyruvate + L-Glutamate (R04173, EC 2.6.1.52). Catalysed by phosphoserine aminotransferase: serC (Q9312_18660).
3) O-Phospho-L-serine <=> L-Serine. O-Phospho-L-serine + H2O <=> L-Serine + Orthophosphate (R00582, EC 3.1.3.3). Catalysed by phosphoserine phosphatase: serB (Q9312_08855).

## Reaction sequence 39
1) L-Glutamate <=> L-Glutamyl 5-phosphate. ATP + L-Glutamate <=> ADP + L-Glutamyl 5-phosphate (R00239, EC 2.7.2.11). Catalysed by glutamate 5-kinase: proB (Q9312_02285), proB (Q9312_10615).
2) L-Glutamyl 5-phosphate <=> L-Glutamate 5-semialdehyde. L-Glutamate 5-semialdehyde + Orthophosphate + NADP+ <=> L-Glutamyl 5-phosphate + NADPH + H+ (R03313, EC 1.2.1.41). Catalysed by glutamate-5-semialdehyde dehydrogenase: Q9312_10610.
3) L-Glutamate 5-semialdehyde <=> (S)-1-Pyrroline-5-carboxylate. L-Glutamate 5-semialdehyde <=> (S)-1-Pyrroline-5-carboxylate + H2O (R03314). Non-enzymatic.
4) (S)-1-Pyrroline-5-carboxylate <=> L-Proline. L-Proline + NADP+ <=> (S)-1-Pyrroline-5-carboxylate + NADPH + H+ (R01251, EC 1.5.1.2). Catalysed by pyrroline-5-carboxylate reductase: proC (Q9312_11755).

## Reaction sequence 40
1) alpha-D-Glucose <=> alpha-D-Glucose 6-phosphate. Reaction R01786 (glk), as in step 1 of reaction sequence 9.
2) alpha-D-Glucose 6-phosphate <=> D-Glucose 1-phosphate. D-Glucose 1-phosphate <=> alpha-D-Glucose 6-phosphate (R00959, EC 5.4.2.2). Catalysed by phosphomannomutase / phosphoglucomutase: Q9312_14790.
3) D-Glucose 1-phosphate <=> UDP-glucose. UTP + D-Glucose 1-phosphate <=> Diphosphate + UDP-glucose (R00289, EC 2.7.7.9). Catalysed by UTP--glucose-1-phosphate uridylyltransferase: galU (Q9312_19015).

## Reaction sequence 41
1) Pyruvate + Thiamin diphosphate => 2-(alpha-Hydroxyethyl)thiamine diphosphate. Pyruvate + Thiamin diphosphate <=> 2-(alpha-Hydroxyethyl)thiamine diphosphate + CO2 (R00014, EC 1.2.4.1, 2.2.1.6). Catalysed by pyruvate dehydrogenase E1 component: aceE (Q9312_06995); acetolactate synthase I/II/III large subunit: ilvB; acetolactate synthase I/III small subunit: ilvN; acetolactate synthase II small subunit: Q9312_05350.
2) 2-(alpha-Hydroxyethyl)thiamine diphosphate + Enzyme N6-(lipoyl)lysine <=> [Dihydrolipoyllysine-residue acetyltransferase] S-acetyldihydrolipoyllysine + Thiamin diphosphate (R03270, EC 1.2.4.1). Catalysed by pyruvate dehydrogenase E1 component: aceE.
3) [Dihydrolipoyllysine-residue acetyltransferase] S-acetyldihydrolipoyllysine => Acetyl-CoA + Enzyme N6-(dihydrolipoyl)lysine. Acetyl-CoA + Enzyme N6-(dihydrolipoyl)lysine <=> CoA + [Dihydrolipoyllysine-residue acetyltransferase] S-acetyldihydrolipoyllysine (R02569, EC 2.3.1.12). Catalysed by pyruvate dehydrogenase E2 component (dihydrolipoyllysine-residue acetyltransferase): aceF (Q9312_06990).
* Alternative to steps 1-3: Pyruvate <=> Acetyl-CoA. Pyruvate + CoA + NAD+ <=> Acetyl-CoA + CO2 + NADH + H+ (R00209, EC 1.2.1.104). Catalysed by pyruvate dehydrogenase E1 component: aceE; dihydrolipoyl dehydrogenase: lpdA; pyruvate dehydrogenase E2 component (dihydrolipoyllysine-residue acetyltransferase): aceF. Alternatively: 2 Reduced ferredoxin + Acetyl-CoA + CO2 + 2 H+ <=> 2 Oxidized ferredoxin + Pyruvate + CoA (R01196, EC 1.2.7.11). Catalysed by 2-oxoglutarate/2-oxoacid ferredoxin oxidoreductase subunit alpha: Q9312_01200; 2-oxoglutarate/2-oxoacid ferredoxin oxidoreductase subunit beta: Q9312_01195.
4) Enzyme N6-(dihydrolipoyl)lysine <=> Enzyme N6-(lipoyl)lysine. Reaction R07618 (lpdA), as in step 6 of reaction sequence 3.

## Reaction sequence 42
1) Phosphatidate <=> CDP-diacylglycerol. CTP + Phosphatidate <=> Diphosphate + CDP-diacylglycerol (R01799, EC 2.7.7.41). Catalysed by phosphatidate cytidylyltransferase: Q9312_17245.
2) CDP-diacylglycerol <=> Phosphatidylserine. CDP-diacylglycerol + L-Serine <=> CMP + Phosphatidylserine (R01800, EC 2.7.8.8). Catalysed by CDP-diacylglycerol---serine O-phosphatidyltransferase: pssA (Q9312_05485).
3) Phosphatidylserine <=> Phosphatidylethanolamine. Phosphatidylserine <=> Phosphatidylethanolamine + CO2 (R02055, EC 4.1.1.65). Catalysed by phosphatidylserine decarboxylase: asd (Q9312_08820).

## Reaction sequence 43
1) Carbamoyl phosphate + L-Ornithine <=> L-Citrulline. Carbamoyl phosphate + L-Ornithine <=> Orthophosphate + L-Citrulline (R01398, EC 2.1.3.3). Catalysed by ornithine carbamoyltransferase: Q9312_14755.
2) L-Citrulline + L-Aspartate <=> N-(L-Arginino)succinate. ATP + L-Citrulline + L-Aspartate <=> AMP + Diphosphate + N-(L-Arginino)succinate (R01954, EC 6.3.4.5). Catalysed by argininosuccinate synthase: Q9312_14760.
3) N-(L-Arginino)succinate <=> L-Arginine + Fumarate. N-(L-Arginino)succinate <=> Fumarate + L-Arginine (R01086, EC 4.3.2.1). Catalysed by argininosuccinate lyase / amino-acid N-acetyltransferase: argH.

## Reaction sequence 44
1) D-Fructose 6-phosphate <=> D-Mannose 6-phosphate. D-Mannose 6-phosphate <=> D-Fructose 6-phosphate (R00772, EC 5.3.1.8). Catalysed by mannose-1-phosphate guanylyltransferase / mannose-6-phosphate isomerase: Q9312_18830.
2) D-Mannose 6-phosphate <=> D-Mannose 1-phosphate (R01818, EC 5.4.2.8). Catalysed by phosphomannomutase / phosphoglucomutase: Q9312_14790.
3) D-Mannose 1-phosphate <=> GDP-mannose. GTP + D-Mannose 1-phosphate <=> Diphosphate + GDP-mannose (R00885, EC 2.7.7.13). Catalysed by mannose-1-phosphate guanylyltransferase / mannose-6-phosphate isomerase: Q9312_18830.

## Reaction sequence 45
1) L-Serine <=> O-Acetyl-L-serine. L-Serine + Acetyl-CoA <=> O-Acetyl-L-serine + CoA (R00586, EC 2.3.1.30). Catalysed by serine O-acetyltransferase: cysE (Q9312_01470).
2) O-Acetyl-L-serine + Hydrogen sulfide <=> L-Cysteine. O-Acetyl-L-serine + Hydrogen sulfide <=> L-Cysteine + Acetate (R00897, EC 2.5.1.47). Catalysed by cysteine synthase: cysK (Q9312_04840).

## Reaction sequence 46
1) L-Serine + L-Homocysteine <=> L-Cystathionine. L-Serine + L-Homocysteine <=> L-Cystathionine + H2O (R01290, EC 4.2.1.22). Catalysed by cystathionine beta-synthase: Q9312_04690.
2) L-Cystathionine <=> L-Cysteine. L-Cystathionine + H2O <=> L-Cysteine + Ammonia + 2-Oxobutanoate (R01001, EC 4.4.1.1). Catalysed by cystathionine gamma-lyase: Q9312_04685, Q9312_17495.

## Reaction sequence 47
1) L-Glutamate <=> gamma-L-Glutamyl-L-cysteine. ATP + L-Glutamate + L-Cysteine <=> ADP + Orthophosphate + gamma-L-Glutamyl-L-cysteine (R00894, EC 6.3.2.2). Catalysed by glutamate---cysteine ligase: gshA (Q9312_06275).
2) gamma-L-Glutamyl-L-cysteine <=> Glutathione. ATP + gamma-L-Glutamyl-L-cysteine + Glycine <=> ADP + Orthophosphate + Glutathione (R00497, EC 6.3.2.3). Catalysed by glutathione synthase: gshB (Q9312_11720).

## Reaction sequence 48
1) Starch <=> D-Glucose 1-phosphate. Starch + Orthophosphate <=> Amylose + D-Glucose 1-phosphate (R02111, EC 2.4.1.1). Catalysed by glycogen phosphorylase: Q9312_17150; 4-alpha-glucanotransferase: malQ (Q9312_17165); pullulanase: Q9312_17180.
2) D-Glucose 1-phosphate <=> D-Glucose 6-phosphate (R08639, EC 5.4.2.2). Catalysed by phosphomannomutase / phosphoglucomutase: Q9312_14790.

## Reaction sequence 49
1) L-Proline <=> (S)-1-Pyrroline-5-carboxylate. L-Proline + Quinone <=> (S)-1-Pyrroline-5-carboxylate + Hydroquinone (R01253, EC 1.5.5.2). Catalysed by RHH-type transcriptional regulator, proline utilization regulon repressor / proline dehydrogenase / delta 1-pyrroline-5-carboxylate dehydrogenase: putA (Q9312_16225).
2) (S)-1-Pyrroline-5-carboxylate <=> L-Glutamate 5-semialdehyde. L-Glutamate 5-semialdehyde <=> (S)-1-Pyrroline-5-carboxylate + H2O (R03314). Non-enzymatic.
3) L-Glutamate 5-semialdehyde <=> L-Glutamate. L-Glutamate 5-semialdehyde + NADP+ + H2O <=> L-Glutamate + NADPH + H+ (R13148, EC 1.2.1.88). Catalysed by RHH-type transcriptional regulator, proline utilization regulon repressor / proline dehydrogenase / delta 1-pyrroline-5-carboxylate dehydrogenase: putA.

## Reaction sequence 50
1) UDP-glucose <=> UDP-glucuronate. UDP-glucose + H2O + 2 NAD+ <=> UDP-glucuronate + 2 NADH + 2 H+ (R00286, EC 1.1.1.22). Catalysed by UDPglucose 6-dehydrogenase: Q9312_19020.
2) UDP-glucuronate <=> UDP-D-galacturonate (R01385, EC 5.1.3.6). Catalysed by UDP-glucuronate 4-epimerase: Q9312_05775.

## Reaction sequence 51 (genes listed for only part of it)
1) 5-Phospho-alpha-D-ribose 1-diphosphate <=> 1-(5-Phospho-D-ribosyl)-ATP. 1-(5-Phospho-D-ribosyl)-ATP + Diphosphate <=> ATP + 5-Phospho-alpha-D-ribose 1-diphosphate (R01071, EC 2.4.2.17). Catalysed by ATP phosphoribosyltransferase: hisG (Q9312_00455).
2) 1-(5-Phospho-D-ribosyl)-ATP <=> Phosphoribosyl-AMP. 1-(5-Phospho-D-ribosyl)-ATP + H2O <=> Phosphoribosyl-AMP + Diphosphate (R04035, EC 3.6.1.31). Catalysed by phosphoribosyl-AMP cyclohydrolase / phosphoribosyl-ATP pyrophosphohydrolase: hisIE (Q9312_00430).
3) Phosphoribosyl-AMP <=> 5-(5-Phospho-D-ribosylaminoformimino)-1-(5-phosphoribosyl)-imidazole-4-carboxamide. Phosphoribosyl-AMP + H2O <=> 5-(5-Phospho-D-ribosylaminoformimino)-1-(5-phosphoribosyl)-imidazole-4-carboxamide (R04037, EC 3.5.4.19). Catalysed by phosphoribosyl-AMP cyclohydrolase / phosphoribosyl-ATP pyrophosphohydrolase: hisIE.
4) 5-(5-Phospho-D-ribosylaminoformimino)-1-(5-phosphoribosyl)-imidazole-4-carboxamide <=> N-(5'-Phospho-D-1'-ribulosylformimino)-5-amino-1-(5''-phospho-D-ribosyl)-4-imidazolecarboxamide (R04640, EC 5.3.1.16). Catalysed by phosphoribosylformimino-5-aminoimidazole carboxamide ribotide isomerase: Q9312_11955.
5) N-(5'-Phospho-D-1'-ribulosylformimino)-5-amino-1-(5''-phospho-D-ribosyl)-4-imidazolecarboxamide <=> D-erythro-1-(Imidazol-4-yl)glycerol 3-phosphate. N-(5'-Phospho-D-1'-ribulosylformimino)-5-amino-1-(5''-phospho-D-ribosyl)-4-imidazolecarboxamide + L-Glutamine <=> D-erythro-1-(Imidazol-4-yl)glycerol 3-phosphate + 1-(5'-Phosphoribosyl)-5-amino-4-imidazolecarboxamide + L-Glutamate (R04558, EC 4.3.2.10). Catalysed by imidazole glycerol-phosphate synthase subunit HisF: hisF (Q9312_00435); imidazole glycerol-phosphate synthase subunit HisH: hisH (Q9312_00440).
6) D-erythro-1-(Imidazol-4-yl)glycerol 3-phosphate <=> 3-(Imidazol-4-yl)-2-oxopropyl phosphate. D-erythro-1-(Imidazol-4-yl)glycerol 3-phosphate <=> 3-(Imidazol-4-yl)-2-oxopropyl phosphate + H2O (R03457, EC 4.2.1.19). Catalysed by imidazoleglycerol-phosphate dehydratase: hisB (Q9312_00445).
7) 3-(Imidazol-4-yl)-2-oxopropyl phosphate <=> L-Histidinol phosphate. L-Histidinol phosphate + 2-Oxoglutarate <=> 3-(Imidazol-4-yl)-2-oxopropyl phosphate + L-Glutamate (R03243, EC 2.6.1.9). Catalysed by histidinol-phosphate aminotransferase: Q9312_00450.
8) L-Histidinol phosphate <=> L-Histidinol. Reaction R03013. No gene is listed for this step.
9) L-Histidinol <=> L-Histidinal. L-Histidinol + NAD+ <=> L-Histidinal + NADH + H+ (R03012, EC 1.1.1.23). Catalysed by histidinol dehydrogenase: hisD (Q9312_00425).
10) L-Histidinal <=> L-Histidine. L-Histidinal + H2O + NAD+ <=> L-Histidine + NADH + H+ (R01163, EC 1.1.1.23). Catalysed by histidinol dehydrogenase: hisD.

## Reaction sequence 52
1) UDP-N-acetyl-alpha-D-glucosamine <=> UDP-3-O-(3-hydroxytetradecanoyl)-N-acetylglucosamine. (3R)-3-Hydroxytetradecanoyl-[acyl-carrier protein] + UDP-N-acetyl-alpha-D-glucosamine <=> Acyl-carrier protein + UDP-3-O-(3-hydroxytetradecanoyl)-N-acetylglucosamine (R04567, EC 2.3.1.129). Catalysed by UDP-N-acetylglucosamine acyltransferase: lpxA (Q9312_17280).
2) UDP-3-O-(3-hydroxytetradecanoyl)-N-acetylglucosamine <=> UDP-3-O-(3-hydroxytetradecanoyl)-D-glucosamine. UDP-3-O-(3-hydroxytetradecanoyl)-N-acetylglucosamine + H2O <=> UDP-3-O-(3-hydroxytetradecanoyl)-D-glucosamine + Acetate (R04587, EC 3.5.1.108). Catalysed by UDP-3-O-[3-hydroxymyristoyl] N-acetylglucosamine deacetylase: lpxC (Q9312_07070).
3) UDP-3-O-(3-hydroxytetradecanoyl)-D-glucosamine <=> UDP-2,3-bis(3-hydroxytetradecanoyl)glucosamine. UDP-3-O-(3-hydroxytetradecanoyl)-D-glucosamine + (3R)-3-Hydroxytetradecanoyl-[acyl-carrier protein] <=> UDP-2,3-bis(3-hydroxytetradecanoyl)glucosamine + Acyl-carrier protein (R04550, EC 2.3.1.191). Catalysed by UDP-3-O-[3-hydroxymyristoyl] glucosamine N-acyltransferase: lpxD (Q9312_17270).
4) UDP-2,3-bis(3-hydroxytetradecanoyl)glucosamine <=> Lipid X. UDP-2,3-bis(3-hydroxytetradecanoyl)glucosamine + H2O <=> UMP + Lipid X (R04549, EC 3.6.1.54). Catalysed by UDP-2,3-diacylglucosamine hydrolase: Q9312_00770.
5) UDP-2,3-bis(3-hydroxytetradecanoyl)glucosamine + Lipid X <=> Lipid A disaccharide. UDP-2,3-bis(3-hydroxytetradecanoyl)glucosamine + Lipid X <=> UDP + Lipid A disaccharide (R04606, EC 2.4.1.182). Catalysed by lipid-A-disaccharide synthase: lpxB (Q9312_17285).
6) Lipid A disaccharide <=> 2,3,2'3'-Tetrakis(3-hydroxytetradecanoyl)-D-glucosaminyl-1,6-beta-D-glucosamine 1,4'-bisphosphate. ATP + Lipid A disaccharide <=> ADP + 2,3,2'3'-Tetrakis(3-hydroxytetradecanoyl)-D-glucosaminyl-1,6-beta-D-glucosamine 1,4'-bisphosphate (R04657, EC 2.7.1.130). Catalysed by tetraacyldisaccharide 4'-kinase: lpxK (Q9312_03790).
7) 2,3,2'3'-Tetrakis(3-hydroxytetradecanoyl)-D-glucosaminyl-1,6-beta-D-glucosamine 1,4'-bisphosphate <=> 3-Deoxy-D-manno-octulosonyl-lipid IV(A). 2,3,2'3'-Tetrakis(3-hydroxytetradecanoyl)-D-glucosaminyl-1,6-beta-D-glucosamine 1,4'-bisphosphate + CMP-3-deoxy-D-manno-octulosonate <=> 3-Deoxy-D-manno-octulosonyl-lipid IV(A) + CMP (R04658, EC 2.4.99.12). Catalysed by 3-deoxy-D-manno-octulosonic-acid transferase: waaA (Q9312_09040).
8) 3-Deoxy-D-manno-octulosonyl-lipid IV(A) <=> KDO2-lipid IVA. 3-Deoxy-D-manno-octulosonyl-lipid IV(A) + CMP-3-deoxy-D-manno-octulosonate <=> KDO2-lipid IVA + CMP (R05074, EC 2.4.99.13). Catalysed by 3-deoxy-D-manno-octulosonic-acid transferase: waaA.

The pathway described above: Metabolic pathways - Pleionea litopenaei
KEGG pathway plei01100
